GCA_000024265.1 (dienerlab/2026_strain_course): pinoresinol degradation
Organism: an organism or community that the file does not name
6 reactions and 1 gene.

1. 3-oxoadipate:NAD+ oxidoreductase (rxn02141_c0), EC 1.3.1.32
   H+ + NADH + Maleylacetate -> NAD + 3-Oxoadipate  (cytosol)
   Genes: CP001726_1_1834

2. 3-oxoadipate:NADP+ oxidoreductase (rxn02142_c0), EC 1.3.1.32
   H+ + NADPH + Maleylacetate -> NADP + 3-Oxoadipate  (cytosol)
   Genes: CP001726_1_1834

3. vanillin:NAD oxidoreductase (rxn03969_c0), EC 1.2.1.67
   H2O + NAD + Vanillin -> 2 H+ + NADH + Vanillate  (cytosol)
   Genes: CP001726_1_1834

4. G6PDH1 (rxn10902_c0), EC 1.2.1.67
   NAD + D-glucose-6-phosphate -> H+ + NADH + 6-phospho-D-glucono-1-5-lactone  (cytosol)

5. Vanillin: NAD oxidoreductase (34dhbald) (rxn12681_c0), EC 1.2.1.67
   H2O + NAD + Protocatechualdehyde <-> H+ + NADH + Protocatechuate  (cytosol)
   Genes: CP001726_1_1834

6. maleylacetate reductase (rxn16086_c0), EC 1.3.1.32
   H+ + NADH + 5-Methylmaleylacetate -> NAD + 2-Methyl-3-oxoadipate  (cytosol)
   Genes: CP001726_1_1834